Terpenoid backbone biosynthesis in Escherichia coli PA3
Subsystem of AGORA2 Escherichia coli PA3, a genome-scale metabolic model of Escherichia coli PA3, version 2.01. It holds 16 reactions and 9 genes.

1. 1-deoxy-D-xylulose 5-phosphate synthase (DXPS), EC 4.1.3.37
   Glyceraldehyde 3-phosphate + H+ + Pyruvate => CO2 + 1-deoxy-D-xylulose 5-phosphate  (cytosol)
   Genes: 1005488.3.563.peg

2. 1-deoxy-D-xylulose reductoisomerase, reversible (DXPRIr), EC 1.1.1.267
   1-deoxy-D-xylulose 5-phosphate + H+ + NADPH <=> 2-C-methyl-D-erythritol 4-phosphate + NADP+  (cytosol)
   Genes: ECPA3_RS23650

3. 2-C-methyl-D-erythritol 4-phosphate cytidylyltransferase (MEPCT), EC 2.7.7.60
   2-C-methyl-D-erythritol 4-phosphate + CTP + H+ => 4-(cytidine 5-diphospho)-2-C-methyl-D-erythritol + Diphosphate  (cytosol)
   Genes: ECPA3_RS08430

4. 4-(cytidine 5-diphospho)-2-C-methyl-D-erythritol kinase (CDPMEK), EC 2.7.1.148
   4-(cytidine 5-diphospho)-2-C-methyl-D-erythritol + ATP => 2-phospho-4-(cytidine 5-diphospho)-2-C-methyl-D-erythritol + ADP + H+  (cytosol)
   Genes: ECPA3_RS17575

5. 2-C-methyl-D-erythritol 2,4-cyclodiphosphate synthase (MECDPS), EC 4.6.1.12
   2-phospho-4-(cytidine 5-diphospho)-2-C-methyl-D-erythritol => 2-C-methyl-D-erythritol 2,4-cyclodiphosphate + CMP  (cytosol)
   Genes: ECPA3_RS08435

6. 2C-methyl-D-erythritol 2,4 cyclodiphosphate dehydratase (MECDPDH2), EC 1.17.7.1
   2-C-methyl-D-erythritol 2,4-cyclodiphosphate + NADH => 1-hydroxy-2-methyl-2-(E)-butenyl 4-diphosphate + H2O + NAD+  (cytosol)
   Genes: ECPA3_RS09415

7. 1-hydroxy-2-methyl-2-(E)-butenyl 4-diphosphate reductase (dmpp) (DMPPS), EC 1.17.1.2
   1-hydroxy-2-methyl-2-(E)-butenyl 4-diphosphate + H+ + NADH => Dimethylallyl diphosphate + H2O + NAD+  (cytosol)
   Genes: ECPA3_RS24340

8. 4-hydroxy-3-methylbut-2-enyl diphosphate reductase (NADP), reversible (DMPPS2r), EC 1.17.1.2
   1-hydroxy-2-methyl-2-(E)-butenyl 4-diphosphate + H+ + NADPH <=> Dimethylallyl diphosphate + H2O + NADP+  (cytosol)
   Genes: ECPA3_RS24340

9. 1-hydroxy-2-methyl-2-(E)-butenyl 4-diphosphate reductase (ipdp) (IPDPS), EC 1.17.1.2
   1-hydroxy-2-methyl-2-(E)-butenyl 4-diphosphate + H+ + NADH => H2O + Isopentenyl diphosphate + NAD+  (cytosol)
   Genes: ECPA3_RS24340

10. geranylgeranyltranstransferase (GGTT), EC 2.5.1.81
   2-trans,6-trans,10-trans-geranylgeranyl diphosphate(3-) + Isopentenyl diphosphate => all-trans-Pentaprenyl diphosphate + Diphosphate  (cytosol)
   Genes: ECPA3_RS06210

11. trans-pentaprenyltranstransferase (PPTT), EC 2.5.1.90
   Isopentenyl diphosphate + all-trans-Pentaprenyl diphosphate => all-trans-Hexaprenyl diphosphate + Diphosphate  (cytosol)
   Genes: ECPA3_RS06210

12. trans-hexaprenyltranstransferase (HEXTT), EC 2.5.1.30
   all-trans-Hexaprenyl diphosphate + Isopentenyl diphosphate => all-trans-Heptaprenyl diphosphate + Diphosphate  (cytosol)
   Genes: ECPA3_RS06210

13. all-trans-Heptaprenyltransferase (HETT), EC 2.5.1.90
   all-trans-Heptaprenyl diphosphate + Isopentenyl diphosphate => all-trans-Octaprenyl diphosphate + Diphosphate  (cytosol)
   Genes: ECPA3_RS06210

14. prenyl transferase (PREN), EC 2.5.1.30
   Farnesyl diphosphate + 4 Isopentenyl diphosphate => all-trans-Heptaprenyl diphosphate + 4 Diphosphate  (cytosol)

15. isopentenyl-diphosphateNAD(P)+ oxidoreductase (IPDPS2), EC 1.17.1.2
   1-hydroxy-2-methyl-2-(E)-butenyl 4-diphosphate + H+ + NADPH => H2O + Isopentenyl diphosphate + NADP+  (cytosol)
   Genes: ECPA3_RS24340

16. solanesyl-diphosphate:4-hydroxybenzoate nonaprenyltransferase (SDPNPT)
   4-hydroxybenzoate + all-trans-Nonaprenyl diphosphate; solanesyl diphosphate <=> Nonaprenyl-4-hydroxybenzoate + Diphosphate  (cytosol)
   Genes: ECPA3_RS01880

Genes: ECPA3_RS17575, ECPA3_RS24340, ECPA3_RS23650, 1005488.3.563.peg, ECPA3_RS06210, ECPA3_RS09415, ECPA3_RS08435, ECPA3_RS08430, ECPA3_RS01880